1776383.0 (lanl/friendlyNets): Phenylalanine metabolism
Organism: Clostridium sp. SN20
6 reactions and 14 genes.
The model file names no subsystems; reactions are grouped by the subsystem or pathway that their identifiers have in BiGG, VMH, KEGG or MetaCyc, so a group may be only a fragment of its pathway.

1. acetaldehyde:NAD+ oxidoreductase (CoA-acetylating) (rxn00171_c0), EC 1.2.1.10
   Acetaldehyde + NAD + CoA <=> NADH + Acetyl-CoA + H+  (cytosol)
   Genes: WP_268060858.1 or WP_268061595.1 or WP_268063079.1 or WP_268061595.1 or WP_268063079.1

2. 2-Hydroxy-6-oxonona-2,4-diene-1,9-dioate succinylhydrolase (rxn01895_c0), EC 3.7.1.-, 3.7.1.14
   2-Hydroxy-6-oxonona-2,4-diene-1,9-dioate + H2O => Oxopent-4-enoate + Succinate + H+  (cytosol)
   Genes: WP_268062536.1

3. L-phenylalanine carboxy-lyase (phenylethylamine-forming) (rxn00497_c0), EC 4.1.1.28, 4.1.1.53
   L-Phenylalanine + H+ => Phenethylamine + CO2  (cytosol)
   Genes: WP_268060451.1

4. 2-hydroxy-6-ketononotrienedioate hydrolase (rxn04604_c0), EC 3.7.1.-, 3.7.1.14
   2-Hydroxy-6-ketononatrienedioate + H2O => H+ + Fumarate + Oxopent-4-enoate  (cytosol)
   Genes: WP_268062536.1

5. (S)-3-hydroxyacyl-CoA:NAD+ oxidoreductase (rxn04750_c0), EC 1.1.1.157, 1.1.1.35
   (3S)-3-Hydroxyadipyl-CoA + NAD + 4 H+ <=> NADH + 3-Oxoadipyl-CoA  (cytosol)
   Genes: WP_268060585.1

6. L-Phenylalanine:2-oxoglutarate aminotransferase (rxn00493_c0), EC 2.6.1.1, 2.6.1.5, 2.6.1.57
   2-Oxoglutarate + L-Phenylalanine <=> L-Glutamate + Phenylpyruvate  (cytosol)
   Genes: WP_268062936.1 or WP_268059665.1 or WP_268059888.1 or WP_268060655.1 or WP_268059665.1 or WP_268061014.1 or WP_268062962.1 or WP_268061889.1 or WP_268062673.1

Genes: WP_268060858.1, WP_268061595.1, WP_268063079.1, WP_268062536.1, WP_268060451.1, WP_268060585.1, WP_268062936.1, WP_268059665.1, WP_268059888.1, WP_268060655.1, WP_268061014.1, WP_268062962.1, WP_268061889.1, WP_268062673.1